Path2Models BMID000000140284: Styrene degradation
Organism: Brevundimonas subvibrioides (strain ATCC 15264 / DSM 4735 / LMG 14903 / NBRC 16000 / CB 81)
8 reactions and 14 genes.
The model assigns no subsystems; reactions are grouped by the KEGG pathway of their KEGG reaction, so a group may be only a fragment of its pathway. Arrows are two-way because the pipeline did not curate directions.

1. 4-Maleylacetoacetate cis-trans-isomerase (MNXR3379_i), EC 5.2.1.2
   4-maleylacetoacetate <=> 4-fumarylacetoacetate(2-)  (intracellular)
   Genes: Bresu_1560 or MetaCyc_GHJJ_1575_MONOMER

2. 4-fumarylacetoacetate fumarylhydrolase (MNXR2339_i), EC 3.7.1.2
   H2O + 4-fumarylacetoacetate(2-) <=> H(+) + acetoacetate + fumarate(2-)  (intracellular)
   Genes: Bresu_0709 or MetaCyc_GHJJ_717_MONOMER or MetaCyc_GHJJ_1576_MONOMER or MetaCyc_GHJJ_2141_MONOMER or MetaCyc_GHJJ_2998_MONOMER or MetaCyc_GHJJ_3221_MONOMER

3. Homogentisate:oxygen 1,2-oxidoreductase (decyclizing) (MNXR2959_i), EC 1.13.11.5
   H(+) + 4-maleylacetoacetate <=> homogentisate + dioxygen  (intracellular)
   Genes: Bresu_0933 or MetaCyc_GHJJ_945_MONOMER

4. Phenylacetaldehyde:NAD+ oxidoreductase (MNXR652_i), EC 1.2.1.39, 1.2.1.5
   H2O + phenylacetaldehyde + NAD(+) <=> 2 H(+) + NADH(2-) + phenylacetate  (intracellular)
   Genes: Bresu_2132

5. 2-phenylacetamide amidohydrolase (MNXR706_i), EC 3.5.1.4
   H(+) + H2O + 2-phenylacetamide <=> H(+) + NH4(+) + phenylacetate  (intracellular)
   Genes: Bresu_2457

6. R05551 (MNXR55043_i), EC 3.5.1.4, 3.5.1.49
   H2O + acrylamide <=> acrylate + NH4(+)  (intracellular)
   Genes: Bresu_2457 or MetaCyc_GHJJ_2472_MONOMER or MetaCyc_GHJJ_2492_MONOMER

7. Acrylonitrile aminohydrolase (MNXR9964_i), EC 3.5.5.1, 3.5.5.5, 3.5.5.7
   H(+) + 2 H2O + acrylonitrile <=> H(+) + acrylate + NH4(+)  (intracellular)

8. acrylamide hydro-lyase (MNXR11690_i), EC 4.2.1.66, 4.2.1.84
   H2O + acrylonitrile <=> acrylamide  (intracellular)

Genes: Bresu_1560, MetaCyc_GHJJ_1575_MONOMER, Bresu_0933, MetaCyc_GHJJ_945_MONOMER, Bresu_0709, MetaCyc_GHJJ_717_MONOMER, MetaCyc_GHJJ_1576_MONOMER, MetaCyc_GHJJ_2141_MONOMER, MetaCyc_GHJJ_2998_MONOMER, MetaCyc_GHJJ_3221_MONOMER, Bresu_2132, Bresu_2457, MetaCyc_GHJJ_2472_MONOMER, MetaCyc_GHJJ_2492_MONOMER